Path2Models BMID000000141506: Ubiquinone and other terpenoid-quinone biosynthesis
Organism: Prochlorococcus marinus (strain NATL1A)
19 reactions and 14 genes.
The model assigns no subsystems; reactions are grouped by the KEGG pathway of their KEGG reaction, so a group may be only a fragment of its pathway. Arrows are two-way because the pipeline did not curate directions.

- H2O + 1,4-dihydroxy-2-naphthoyl-CoA(4-) <=> H(+) + 4-(2'-carboxyphenyl)-4-oxobutyryl-CoA in the intracellular. 4-(2-carboxyphenyl)-4-oxobutanoyl-CoA dehydratase (cyclizing) (EC 4.1.3.36), encoded by NATL1_06641.
- diphosphate(3-) + AMP + 4-(2'-carboxyphenyl)-4-oxobutyryl-CoA <=> CoA + 2-succinatobenzoate + ATP in the intracellular. O-Succinylbenzoate:CoA ligase (AMP-forming) (EC 6.2.1.26), encoded by NATL1_02491.
- 2-succinatobenzoate + H2O <=> (1R,6R)-2-(3-carboxylatopropanoyl)-6-hydroxycyclohexa-2,4-diene-1-carboxylate in the intracellular. (1R,6R)-6-hydroxy-2-succinylcyclohexa-2,4-diene-1-carboxylate hydrolyase (2-succinylbenzoate-forming) (EC 4.2.1.113), encoded by NATL1_02501.
- H(+) + 4-Hydroxy-3-polyprenylbenzoate <=> CO(2) + 2-Polyprenylphenol in the intracellular. 4-hydroxy-3-polyprenylbenzoate carboxy-lyase (EC 4.1.1.-), encoded by NATL1_06711 or NATL1_10431.
- H(+) + 2-oxoglutarate + isochorismate(2-) <=> CO(2) + 2-succinyl-5-enolpyruvyl-6-hydroxy-3-cyclohexene-1-carboxylate in the intracellular. 2-succinyl-5-enolpyruvyl-6-hydroxy-3-cyclohexene-1-carboxylate synthase (EC 2.2.1.9), encoded by NATL1_06631.
- H(+) + 4-hydroxy-3-octaprenylbenzoate <=> CO(2) + 2-octaprenylphenol in the intracellular. 3-octaprenyl-4-hydroxybenzoate carboxy-lyase (EC 4.1.1.-), encoded by NATL1_06711 or NATL1_10431.
- 1,4-dihydroxy-2-naphthoate + all-trans-Octaprenyl diphosphate <=> diphosphate(3-) + CO(2) + 2-Demethylmenaquinone in the intracellular. all-trans-polyprenyl diphosphate:1,4-dihydroxy-2-naphthoate polyprenyltransferase (EC 2.5.1.74), encoded by NATL1_02511.
- H(+) + S-adenosyl-L-homocysteine + Menaquinone <=> S-adenosyl-L-methionine + 2-Demethylmenaquinone in the intracellular. S-adenosyl-L-methione:demethylmenaquinone methyltransferase (EC 2.1.1.163), encoded by NATL1_04841.
- H(+) + Phylloquinone + S-adenosyl-L-homocysteine <=> S-adenosyl-L-methionine + demethylphylloquinone in the intracellular. R06859 (EC 2.1.1.163), encoded by NATL1_04841.
- 1,4-dihydroxy-2-naphthoate + Phytyl diphosphate <=> diphosphate(3-) + CO(2) + demethylphylloquinone in the intracellular. R06858 (EC 2.5.1.-), encoded by NATL1_02511.
- H(+) + diphosphate(3-) + 4-Hydroxy-3-polyprenylbenzoate <=> 4-hydroxybenzoate + all-trans-Polyprenyl diphosphate in the intracellular. Polyisopentenylpyrolinate:4-hydroxybenzoate nonaprenyltransferase (EC 2.5.1.-, 2.5.1.39), encoded by NATL1_05111.
- 4-hydroxybenzoate + all-trans-Octaprenyl diphosphate <=> diphosphate(3-) + 4-hydroxy-3-octaprenylbenzoate in the intracellular. all-trans-octaprenyl-diphosphate:4-hydroxybenzoate 3-octaprenyltransferase (EC 2.5.1.-, 2.5.1.39), encoded by NATL1_05111.
- S-adenosyl-L-homocysteine + 2-Polyprenyl-3-methyl-6-methoxy-1,4-benzoquinone <=> S-adenosyl-L-methionine + 2-Polyprenyl-6-methoxy-1,4-benzoquinone in the intracellular. R08774 (EC 2.1.1.201), encoded by NATL1_04841.
- H2O + 2-Polyprenyl-6-methoxy-1,4-benzoquinone <=> dioxygen + 2-Polyprenyl-6-methoxyphenol in the intracellular. R08773 (EC 1.14.13.-), encoded by NATL1_10591.
- 2-methoxy-6-(all-trans-octaprenyl)phenol + dioxygen + NADPH <=> 6-methoxy-2-octaprenyl-1,4-benzoquinone + H2O + NADP(+) in the intracellular. R04989 (EC 1.14.13.-), encoded by NATL1_10591.
- H(+) + S-adenosyl-L-homocysteine + 2-Octaprenyl-3-methyl-6-methoxy-1,4-benzoquinone <=> S-adenosyl-L-methionine + 6-methoxy-2-octaprenyl-1,4-benzoquinone in the intracellular. methyltransferase (EC 2.1.1.163, 2.1.1.201), encoded by NATL1_04841.
- chorismate(2-) <=> isochorismate(2-) in the intracellular. chorismate hydroxymutase (EC 5.4.4.2, 5.4.99.6), encoded by NATL1_02521.
- H2O + 1,4-dihydroxy-2-naphthoyl-CoA(4-) <=> H(+) + CoA + 1,4-dihydroxy-2-naphthoate in the intracellular. 1,4-dihydroxy-2-naphthoyl-CoA hydrolase (EC 3.1.2.28), encoded by NATL1_02481.
- 2-oxoglutarate + L-tyrosine zwitterion <=> 3-(4-hydroxyphenyl)pyruvate + L-glutamate in the intracellular. L-tyrosine:2-oxoglutarate aminotransferase (EC 2.6.1.1, 2.6.1.5, 2.6.1.57, 2.6.1.9), encoded by NATL1_07311 or NATL1_02611.